One subsystem of GCA_900106755.1 (dienerlab/2026_strain_course), a genome-scale metabolic model of an organism or community that the file does not name: 5 reactions and 3 genes.

1. glutamine racemase, EC 5.1.1.10, 5.1.1.1
   L-Glutamine <=> D-Glutamine  (cytosol)
   Genes: FNNN01000001_1_110 or FNNN01000001_1_74 or FNNN01000013_1_87

2. serine racemase, EC 5.1.1.10, 5.1.1.1
   L-Serine <=> D-Serine  (cytosol)
   Genes: FNNN01000001_1_110 or FNNN01000001_1_74 or FNNN01000013_1_87

3. ornithine racemase, EC 5.1.1.10, 5.1.1.1
   Ornithine <=> D-Ornithine  (cytosol)
   Genes: FNNN01000001_1_110 or FNNN01000001_1_74 or FNNN01000013_1_87

4. 2-Amino-3-mercaptopropionic acid racemase, EC 5.1.1.10, 5.1.1.1
   L-Cysteine <=> D-Cysteine  (cytosol)
   Genes: FNNN01000001_1_110 or FNNN01000001_1_74 or FNNN01000013_1_87

5. amino-acid racemase, EC 5.1.1.10, 5.1.1.1
   L-Amino acid <=> D-Amino acid  (cytosol)
   Genes: FNNN01000001_1_110 or FNNN01000001_1_74 or FNNN01000013_1_87

Genes: FNNN01000001_1_110, FNNN01000001_1_74, FNNN01000013_1_87

Subsystem: vancomycin resistance II